Glycine, serine and threonine metabolism in an organism or community that the file does not name
Subsystem of AAA028E20_SEED_model (celawson87/reverseEcology), a genome-scale metabolic model of an organism or community that the file does not name. It holds 11 reactions and 14 genes.
The model file names no subsystems; reactions are grouped by the subsystem or pathway that their identifiers have in BiGG, VMH, KEGG or MetaCyc, so a group may be only a fragment of its pathway.

1. L-Homoserine:NADP+ oxidoreductase (rxn01302_c0), EC 1.1.1.3
   NADP + L-Homoserine <-> H+ + L-Aspartate4-semialdehyde + NADPH  (cytosol_0)
   Genes: kb|g.261690.CDS.131

2. L-Homoserine:NAD+ oxidoreductase (rxn01301_c0), EC 1.1.1.3
   NAD + L-Homoserine <-> H+ + L-Aspartate4-semialdehyde + NADH  (cytosol_0)
   Genes: kb|g.261690.CDS.131

3. 3-Phosphoserine:2-oxoglutarate aminotransferase (rxn02914_c0), EC 2.6.1.52
   phosphoserine + 2-Oxoglutarate <-> 3-Phosphonooxypyruvate + L-Glutamate  (cytosol_0)
   Genes: kb|g.261690.CDS.833

4. 3-Phospho-D-glycerate:NAD+ 2-oxidoreductase (rxn01101_c0), EC 1.1.1.95
   NAD + 3-Phosphoglycerate <-> H+ + NADH + 3-Phosphonooxypyruvate  (cytosol_0)
   Genes: kb|g.261690.CDS.519 or kb|g.261690.CDS.353 or kb|g.261690.CDS.647 or kb|g.261690.CDS.658 or kb|g.261690.CDS.383

5. ATP:L-homoserine O-phosphotransferase (rxn01300_c0), EC 2.7.1.39
   ATP + L-Homoserine <-> O-Phospho-L-homoserine + ADP  (cytosol_0)
   Genes: kb|g.261690.CDS.129

6. O-Phospho-L-homoserine phospho-lyase (adding water) (rxn01069_c0), EC 4.2.99.2
   H2O + O-Phospho-L-homoserine -> L-Threonine + H+ + Phosphate  (cytosol_0)
   Genes: kb|g.261690.CDS.130

7. L-Threonine acetaldehyde-lyase (rxn00541_c0), EC 4.1.2.5
   L-Threonine <-> Acetaldehyde + Glycine  (cytosol_0)
   Genes: kb|g.261690.CDS.201

8. 5,10-Methylenetetrahydrofolate:glycine hydroxymethyltransferase (rxn00692_c0), EC 2.1.2.1
   H2O + 5-10-Methylenetetrahydrofolate + Glycine <-> Tetrahydrofolate + L-Serine  (cytosol_0)
   Genes: kb|g.261690.CDS.123

9. ATP:L-aspartate 4-phosphotransferase (rxn00337_c0), EC 2.7.2.4
   H+ + ATP + L-Aspartate <-> 4-Phospho-L-aspartate + ADP  (cytosol_0)
   Genes: kb|g.261690.CDS.890

10. L-Aspartate-4-semialdehyde:NADP+ oxidoreductase (phosphorylating) (rxn01643_c0), EC 1.2.1.11
   4-Phospho-L-aspartate + NADPH -> NADP + L-Aspartate4-semialdehyde + Phosphate  (cytosol_0)
   Genes: kb|g.261690.CDS.891

11. ATP:(R)-glycerate 3-phosphotransferase (rxn01102_c0), EC 2.7.1.31
   ATP + Glycerate <-> 3-Phosphoglycerate + ADP  (cytosol_0)
   Genes: kb|g.261690.CDS.648

Genes: kb|g.261690.CDS.201, kb|g.261690.CDS.131, kb|g.261690.CDS.519, kb|g.261690.CDS.353, kb|g.261690.CDS.647, kb|g.261690.CDS.658, kb|g.261690.CDS.383, kb|g.261690.CDS.130, kb|g.261690.CDS.833, kb|g.261690.CDS.129, kb|g.261690.CDS.123, kb|g.261690.CDS.890, kb|g.261690.CDS.648, kb|g.261690.CDS.891